Lysine biosynthesis in Lacticaseibacillus rhamnosus
Subsystem of Lactobacillus rhamnosus strain Lr138 (Tjmoutinho/Lactobacillus), a genome-scale metabolic model of Lacticaseibacillus rhamnosus. It holds 8 reactions and 6 genes.
The model file names no subsystems; reactions are grouped by the subsystem or pathway that their identifiers have in BiGG, VMH, KEGG or MetaCyc, so a group may be only a fragment of its pathway.

1. Acetyl-L,L-diaminopimelate aminotransferase (rxn03086_c), EC 2.6.1.-
   2-Oxoglutarate + N-acetyl-LL-2,6-diaminopimelate <=> L-Glutamate + L-2-Acetamido-6-oxopimelate  (cytosol)
   Genes: 47715_.SBML_DOT__peg_._1368 or 47715_.SBML_DOT__peg_._657

2. Acetyl-CoA:L-2,3,4,5-tetrahydrodipicolinate N2-acetyltransferase (rxn03030_c), EC 2.3.1.89
   H2O + Acetyl-CoA + tetrahydrodipicolinate <=> CoA + L-2-Acetamido-6-oxopimelate  (cytosol)
   Genes: 47715_.SBML_DOT__peg_._1789

3. N6-Acetyl-LL-2,6-diaminoheptanedioate amidohydrolase (rxn01972_c), EC 3.5.1.47
   H2O + N-acetyl-LL-2,6-diaminopimelate <=> Acetate + LL-2,6-Diaminopimelate  (cytosol)
   Genes: 47715_.SBML_DOT__peg_._1788

4. LL-2,6-Diaminoheptanedioate 2-epimerase (rxn01974_c), EC 5.1.1.7
   LL-2,6-Diaminopimelate <=> meso-2,6-Diaminopimelate  (cytosol)
   Genes: 47715_.SBML_DOT__peg_._22

5. meso-2,6-diaminoheptanedioate carboxy-lyase (L-lysine-forming) (rxn00313_c), EC 4.1.1.20
   H+ + meso-2,6-Diaminopimelate <=> CO2 + L-Lysine  (cytosol)
   Genes: 47715_.SBML_DOT__peg_._1790

6. UDP-N-acetylmuramoyl-L-alanyl-D-glutamate:(L)-meso-2,6-diaminoheptanedioate gamma-ligase (ADP-forming) (rxn02011_c), EC 6.3.2.13
   ATP + meso-2,6-Diaminopimelate + UDP-N-acetylmuramoyl-L-alanyl-D-glutamate => ADP + Phosphate + H+ + UDP-N-acetylmuramoyl-L-alanyl-D-gamma-glutamyl-meso-2-6-diaminopimelate  (cytosol)

7. UDP-N-acetylmuramoyl-L-alanyl-D-glutamyl-meso-2,6-diaminoheptanedioate:D-alanyl-D-alanine ligase(ADP-forming) (rxn03164_c), EC 6.3.2.10, 6.3.2.15
   ATP + Ala-Ala + UDP-N-acetylmuramoyl-L-alanyl-D-gamma-glutamyl-meso-2-6-diaminopimelate => ADP + Phosphate + H+ + UDP-N-acetylmuramoyl-L-alanyl-D-glutamyl-6-carboxy-L-lysyl-D-alanyl- D-alanine  (cytosol)

8. rxn03012 (rxn03012_c), EC 3.5.99.-
   L-2-Amino-6-oxopimelate => H2O + H+ + tetrahydrodipicolinate  (cytosol)